Cardiolipin Biosynthesis CL(a-13:0/i-19:0/i-13:0/i-16:0)[rac] (SMP0523999)

Organism: Mus musculus
Category: Metabolite Pathway / Metabolic

Description
Cardiolipin (CL) is an important component of the inner mitochondrial membrane where it constitutes about 20% of the total lipid composition. It is essential for the optimal function of numerous enzymes that are involved in mitochondrial energy metabolism (Wikipedia). Cardiolipin biosynthesis occurs mainly in the mitochondria, but there also exists an alternative synthesis route for CDP-diacylglycerol that takes place in the endoplasmic reticulum. This second route may supplement this pathway. All membrane-localized enzymes are coloured dark green in the image. First, dihydroxyacetone phosphate (or glycerone phosphate) from glycolysis is used by the cytosolic enzyme glycerol-3-phosphate dehydrogenase [NAD(+)] to synthesize sn-glycerol 3-phosphate. Second, the mitochondrial outer membrane enzyme glycerol-3-phosphate acyltransferase esterifies an acyl-group to the sn-1 position of sn-glycerol 3-phosphate to form 1-acyl-sn-glycerol 3-phosphate (lysophosphatidic acid or LPA). Third, the enzyme 1-acyl-sn-glycerol-3-phosphate acyltransferase converts LPA into phosphatidic acid (PA or 1,2-diacyl-sn-glycerol 3-phosphate) by esterifying an acyl-group to the sn-2 position of the glycerol backbone. PA is then transferred to the inner mitochondrial membrane to continue cardiolipin synthesis. Fourth, magnesium-dependent phosphatidate cytidylyltransferase catalyzes the conversion of PA into CDP-diacylglycerol. Fifth, CDP-diacylglycerol--glycerol-3-phosphate 3-phosphatidyltransferase synthesizes phosphatidylglycerophosphate (PGP). Sixth, phosphatidylglycerophosphatase and protein-tyrosine phosphatase dephosphorylates PGP to form phosphatidylglycerol (PG). Last, cardiolipin synthase catalyzes the synthesis of cardiolipin by transferring a phosphatidyl group from a second CDP-diacylglycerol to PG. It requires a divalent metal cation cofactor.

References
PMID 3027100, PMID 3755721, PMID 3015943, PMID 1721057, PMID 16682971, PMID 16141072